Pathway: Oxidative phosphorylation - Burkholderia mallei 2000031063
KEGG pathway bmai00190
Organism: Burkholderia mallei 2000031063 (Prokaryotes > Bacteria > Betaproteobacteria > Burkholderia)
The steps and any description are KEGG's general ones. This genome's genes are matched to them by orthology.
Class: Metabolism > Energy metabolism

Reactions
Succinate + Quinone => Fumarate + Hydroquinone. Quinone + Succinate <=> Hydroquinone + Fumarate (R02164, EC 1.3.5.1). Catalysed by succinate dehydrogenase flavoprotein subunit: DM57_07260; succinate dehydrogenase iron-sulfur subunit: sdhB (DM57_06100), sdhB (DM57_07265); succinate dehydrogenase cytochrome b subunit: DM57_07250; succinate dehydrogenase membrane anchor subunit: DM57_07255.
Ubiquinone + NADH + H+ => Ubiquinol + NAD+. Ubiquinone + NADH + H+ + 4 H+ <=> Ubiquinol + NAD+ + 4 H+ (R11945, EC 7.1.1.2). Catalysed by NADH-quinone oxidoreductase subunit A: DM57_632; NADH-quinone oxidoreductase subunit B: DM57_12920, DM57_631; NADH-quinone oxidoreductase subunit C: DM57_630; NADH-quinone oxidoreductase subunit D: DM57_629; NADH-quinone oxidoreductase subunit E: DM57_628; NADH-quinone oxidoreductase subunit F: DM57_627; NADH-quinone oxidoreductase subunit G: DM57_626; NADH-quinone oxidoreductase subunit H: DM57_625; NADH-quinone oxidoreductase subunit I: DM57_624; NADH-quinone oxidoreductase subunit J: DM57_623; NADH-quinone oxidoreductase subunit K: DM57_622; NADH-quinone oxidoreductase subunit L: DM57_621; NADH-quinone oxidoreductase subunit M: DM57_620; NADH-quinone oxidoreductase subunit N: DM57_619.

Other genes on the map
DM57_13860: pyridine nucleotide-disulfide oxidoreductase [K03885; EC 1.6.5.9]
DM57_1482: ubiquinol-cytochrome C reductase [K00411; EC 7.1.1.8]
DM57_1483: cytochrome B [K00412]
DM57_1484: cytochrome C [K00413]
DM57_1844: protoheme IX farnesyltransferase [K02257; EC 2.5.1.141]
DM57_14395: cytochrome C oxidase subunit III [K02300]
DM57_2615: cytochrome C oxidase subunit III [K02300]
DM57_1849: MFS transporter [K02276; EC 7.1.1.9]
DM57_1852: cytochrome oxidase subunit I [K02274; EC 7.1.1.9]
DM57_1853: cytochrome C oxidase [K02275; EC 7.1.1.9]
DM57_3006: cytochrome C oxidase [K02275; EC 7.1.1.9]
DM57_1851: cytochrome C oxidase assembly protein [K02258]
DM57_1845: cytochrome C oxidase subunit I [K02259; EC 1.17.99.9]
DM57_14400: hypothetical protein [K02299]
DM57_14405: cytochrome o ubiquinol oxidase subunit I [K02298; EC 7.1.1.3]
DM57_14410: ubiquinol oxidase subunit II [K02297; EC 7.1.1.3]
DM57_2619: ubiquinol oxidase subunit II [K02297; EC 7.1.1.3]
DM57_06840: membrane protein [K00425; EC 7.1.1.7]
DM57_1836: cytochrome d terminal oxidase subunit 1 [K00425; EC 7.1.1.7]
DM57_06835: ubiquinol oxidase subunit II [K00426; EC 7.1.1.7]
DM57_1835: cytochrome d ubiquinol oxidase subunit 2 [K00426; EC 7.1.1.7]
DM57_1833: membrane protein [K00424; EC 7.1.1.7]
DM57_217: cytochrome bd biosynthesis protein [K00424; EC 7.1.1.7]
DM57_1558: cytochrome C [K08738]
DM57_2678: cytochrome C [K08738]
DM57_05610: ATP synthase F0F1 subunit alpha [K02111; EC 7.1.2.2, 7.2.2.1]
DM57_1700: ATP F0F1 synthase subunit alpha [K02111; EC 7.1.2.2, 7.2.2.1]
DM57_05575: ATP F0F1 synthase subunit beta [K02112; EC 7.1.2.2, 7.2.2.1]
DM57_1698: ATP synthase F0F1 subunit beta [K02112; EC 7.1.2.2, 7.2.2.1]
DM57_05615: ATP synthase F1 subunit gamma [K02115]
DM57_1699: ATP F0F1 synthase subunit gamma [K02115]
DM57_1701: ATP synthase F0F1 subunit delta [K02113]
DM57_05580: ATP synthase F0F1 subunit epsilon [K02114]
DM57_1697: ATP synthase F0F1 subunit epsilon [K02114]
DM57_05595: ATP synthase F0F1 subunit A [K02108]
DM57_1704: ATP synthase F0F1 subunit A [K02108]
DM57_05605: ATP synthase F0 subunit B [K02109]
DM57_1702: ATP synthase subunit B [K02109]
DM57_05600: ATP F0F1 synthase subunit C [K02110]
DM57_1703: ATP synthase F0F1 subunit C [K02110]
DM57_2732: inorganic pyrophosphatase [K01507; EC 3.6.1.1]
DM57_2855: polyphosphate kinase [K00937; EC 2.7.4.1]

Modules complete in this genome
Cytochrome bd ubiquinol oxidase (M00153)
NADH:quinone oxidoreductase, prokaryotes (M00144)
Succinate dehydrogenase, prokaryotes (M00149)
Cytochrome bc1 complex respiratory unit (M00151)
Cytochrome c oxidase, prokaryotes (M00155)
Cytochrome o ubiquinol oxidase (M00417)
F-type ATPase, prokaryotes and chloroplasts (M00157)
